One subsystem of 520.1019 (emmamglass/ProbioticsAndWomensHealth), a genome-scale metabolic model of Bordetella pertussis: 13 reactions and 39 genes.
The model file names no subsystems; reactions are grouped by the subsystem or pathway that their identifiers have in BiGG, VMH, KEGG or MetaCyc, so a group may be only a fragment of its pathway.
Gene identifiers with a prefix, such as bpe:BP1150, appear to be sequence matches in KEGG and can belong to other species.

1. (R)-3-Hydroxybutanoyl-CoA:NADP+ oxidoreductase, EC 1.1.1.36
   (R)-3-Hydroxybutanoyl-CoA + NADP ⇌ NADPH + H+ + Acetoacetyl-CoA  (cytosol)
   Genes: bpe:BP1150

2. Formyltetrahydrofolate Hydrolase, EC 3.5.1.10
   10-Formyltetrahydrofolate + H2O ⇌ Tetrahydrofolate + Formate + H+  (cytosol)
   Genes: bpe:BP3254 or bpe:BP2514

3. Nad+ Oxidoreductase, EC 1.17.1.9, 1.2.1.2
   NAD + Formate → NADH + CO2  (cytosol)
   Genes: bbh:BN112_1396 or odi:ODI_R3407 or bpar:BN117_2002 or bpe:BP1513 or bpe:BP1475

4. Aminomethyltransferase, EC 1.4.4.2, 1.8.1.4, 2.1.2.10
   NAD + Glycine + Tetrahydrofolate ⇌ 5-10-Methylenetetrahydrofolate + NADH + CO2 + NH3  (cytosol)
   Genes: bpe:BP0197 or bpe:BP0618 or bpe:BP0196 or bpe:BP0995 or bpe:BP1729 or mym:A176_000558 or bpe:BP1126 or bpe:BP0195

5. Phosphoglycolate Phosphatase, Glyoxysomal, EC 3.1.3.18
   2-Phosphoglycolate + H2O → Phosphate + Glycolate  (cytosol)
   Genes: por:APT59_01970 or bpe:BP3265 or xtn:FD63_16745 or bpe:BP0549 or bpe:BP0478

6. (S)-2-Hydroxy-Acid Oxidase, EC 1.1.3.15
   Glycolate + O2 → Glyoxalate + H2O2  (cytosol)
   Genes: sba:Sulba_1659 or brn:D1F64_04250 or bpe:BP2905 or bpe:BP2903 or bpe:BP2904

7. Glyoxylate Reductase (Nadp+), EC 1.1.1.26, 1.1.1.79
   NADP + Glycolate ⇌ NADPH + Glyoxalate + H+  (cytosol)
   Genes: bpe:BP2304 or bpc:BPTD_0249

8. ICL, EC 4.1.3.1
   D-threo-Isocitric acid ⇌ Succinate + Glyoxalate  (cytosol)
   Genes: bpe:BP2085

9. (3R)-3-Hydroxybutanoyl-CoA hydro-lyase, EC 4.2.1.55
   (R)-3-Hydroxybutanoyl-CoA ⇌ H2O + Crotonyl-CoA  (cytosol)
   Genes: abq:ABAZ39_28990 or hbo:Hbor_14770 or pstg:E8M01_21455 or vgo:GJW-30_1_01981 or gsr:GS3922_06295 or bpc:BPTD_2515

10. CAT, EC 1.11.1.21, 1.11.1.6
   2 H2O2 → 2 H2O + O2  (cytosol)
   Genes: bpe:BP3852 or rsa:RSal33209_0845

11. (2S)-ethylmalonyl-CoA epimerase, EC 5.1.99.1
   Ethylmalonyl-CoA ⇌ (2R)-ethylmalonyl-CoA  (cytosol)
   Genes: tro:trd_1923

12. tartrate dehydrogenase, EC 1.1.1.93
   Tartrate + NAD ⇌ Oxaloglycolate + NADH + H+  (cytosol)
   Genes: bpe:BP2291

13. meso-Tartaric acid:NAD+ oxidoreductase, EC 1.1.1.93
   meso-Tartrate + NAD ⇌ NADH + H+ + Oxaloglycolate  (cytosol)
   Genes: bpe:BP2291

Subsystem: Glyoxylate and dicarboxylate metabolism